EMBL GEMs Lactobacillus fermentum IFO 3956: Reactions with no subsystem
Organism: Lactobacillus fermentum IFO 3956
12 reactions and 10 genes.

1. Alcohol dehydrogenase (ethanol, NADP) (ALCD2yi), EC 1.1.1.71
   Acetaldehyde + H+ + NADPH -> Ethanol + NADP+  (cytosol)
   Genes: WP_012391511.1

2. Arsenate reductase (thioredoxin) (ASR2), EC 1.20.4.4
   Arsenate + Reduced thioredoxin -> Arsenite + H2O + Oxidized thioredoxin  (cytosol)
   Genes: WP_012391386.1

3. Cystathionine b synthase (CYSTS_2)
   L-Homocysteine + L-Serine -> H2O + L Cystathionine  (cytosol)
   Genes: WP_012391259.1

4. Cystathionine g lyase (CYSTGL_1)
   H2O + L Cystathionine -> 2-Oxobutanoate + L-Cysteine + Ammonium  (cytosol)
   Genes: WP_003684781.1

5. SCYSSL (SCYSSL_1)
   2 Reduced glutathione + S-Sulfo-L-cysteine <-> L-Cysteine + Oxidized glutathione + H+ + Sulfite  (cytosol)

6. O succinylhomoserine lyase  L cysteine (SHSL1_1)
   L-Cysteine + O-Succinyl-L-homoserine -> H+ + Succinate + L Cystathionine  (cytosol)
   Genes: WP_012391158.1

7. Biomass reaction (Growth)
   0.000215957 10-Formyltetrahydrofolate + 0.497466 L-Alanine + 0.000215957 S-Adenosyl-L-methionine + 0.286451 L-Arginine + 0.233442 L-Asparagine + 0.233442 L-Aspartate + 52.4155 ATP + 0.00504062 Calcium + 0.00504062 Chloride + 0.000557809 CoA + 9.68419e-05 Co2+ + 0.129292 CTP + 0.000686609 Cu2+ + 0.0886878 L-Cysteine + 0.0253397 DATP + 0.0261638 DCTP + 0.0261638 DGTP + 0.0253397 DTTP + 0.000215957 FAD + 0.00650293 Fe2+ + 0.00756142 Fe3+ + 0.254849 L-Glutamine + 0.254849 L-Glutamate + 0.59329 Glycine + 0.208303 GTP + 47.0666 H2O + 0.0917461 L-Histidine + 0.281354 L-Isoleucine + 0.189029 Potassium + 0.436303 L-Leucine + 0.332324 L-Lysine + 0.148832 L-Methionine + 0.00840103 Magnesium + 0.000215957 5,10-Methylenetetrahydrofolate + 0.000669178 Mn2+ + 9.68419e-05 Menaquinol 8 + 0.00177318 NAD+ + 0.000432883 NADP+ + 0.179414 L-Phenylalanine + 0.214074 L-Proline + 0.000215957 Pyridoxal 5'-phosphate + 0.000215957 Riboflavin + 0.208977 L-Serine + 0.004201 Sulfate + 0.000215957 5,6,7,8-Tetrahydrofolate + 0.000215957 Thiamine diphosphate + 0.245675 L-Threonine + 0.0550478 L-Tryptophan + 0.133541 L-Tyrosine + 0.0968419 Undecaprenyl-diphospho-N-acetylmuramoyl-(N-acetylglucosamine)-L-ala-D-glu-meso-2,6-diaminopimeloyl-D-ala-D-ala + 0.139553 UTP + 0.409798 L-Valine + 0.000330231 Zinc -> 52.2462 ADP + 52.2462 H+ + 52.242 Phosphate + 0.749462 Diphosphate  (cytosol)

8. Hydroxymethylglutaryl CoA synthase (ir) (HMGCOASi), EC 2.3.3.10
   Acetoacetyl-CoA + Acetyl-CoA + H2O -> CoA + H+ + Hydroxymethylglutaryl CoA  (cytosol)
   Genes: WP_012391087.1

9. Hydroxymethylglutaryl CoA reductase (ir) (HMGCOARi), EC 1.1.1.34
   2 H+ + 2 NADPH + Hydroxymethylglutaryl CoA -> CoA + 2 NADP+ + R Mevalonate  (cytosol)
   Genes: WP_012390791.1

10. IMP cyclohydrolase (ICH), EC 3.5.4.10
   5-Formamido-1-(5-phospho-D-ribosyl)imidazole-4-carboxamide -> H2O + IMP  (cytosol)
   Genes: WP_015638505.1

11. Nicotinate phosphoribosyltransferase (NCTPPRT)
   Nicotinate D-ribonucleotide + Diphosphate <-> H+ + Nicotinate + 5-Phospho-alpha-D-ribose 1-diphosphate  (cytosol)
   Genes: WP_012390822.1

12. Phosphoglycerate mutase (PGM_1), EC 5.4.2.12
   3-Phospho-D-glycerate <-> D-Glycerate 2-phosphate  (cytosol)
   Genes: FA028_RS02375

Genes: WP_012391511.1, WP_012391386.1, WP_003684781.1, WP_012391259.1, WP_012390791.1, WP_012391087.1, WP_015638505.1, WP_012390822.1, FA028_RS02375, WP_012391158.1